One subsystem of AGORA2 Escherichia coli NE037, a genome-scale metabolic model of Escherichia coli NE037, version 2.01: 21 reactions and 33 genes.

1. aspartate kinase, irreversible
   L-aspartate + ATP -> 4-Phospho-L-aspartate + ADP  (cytosol)
   Genes: 1005484.3.255.peg or 1005484.3.5172.peg or 1005484.3.5254.peg

2. aspartate-semialdehyde dehydrogenase, EC 1.2.1.11
   L-Aspartate 4-semialdehyde + NADP+ + phosphate <-> 4-Phospho-L-aspartate + H+ + NADPH  (cytosol)
   Genes: 1005484.3.4543_2.peg

3. choline dehydrogenase, EC 1.1.1.-, 1.1.1.1
   Choline + NAD+ -> betaine aldehyde + H+ + NADH  (cytosol)
   Genes: BE98_RS03550 or (BE98_RS03655 or BE98_RS10905 or BE98_RS29510 or BE98_RS25560 or BE98_RS12875 or WP_000737328.1)

4. betaine-aldehyde dehydrogenase, EC 1.2.1.8
   betaine aldehyde + H2O + NAD+ -> glycine betaine + 2 H+ + NADH  (cytosol)
   Genes: BE98_RS03555

5. betaine-aldehyde dehydrogenase, EC 1.2.1.8
   betaine aldehyde + H2O + NADP+ -> glycine betaine + 2 H+ + NADPH  (cytosol)
   Genes: BE98_RS03555

6. homoserine dehydrogenase (NADH), EC 1.1.1.3
   L-homoserine + NAD+ <-> L-Aspartate 4-semialdehyde + H+ + NADH  (cytosol)
   Genes: 1005484.3.255_1.peg or 1005484.3.5172_1.peg

7. homoserine dehydrogenase (NADPH), EC 1.1.1.3
   L-homoserine + NADP+ <-> L-Aspartate 4-semialdehyde + H+ + NADPH  (cytosol)
   Genes: 1005484.3.255.peg or 1005484.3.5172.peg

8. homoserine kinase, EC 2.7.1.39
   ATP + L-homoserine -> ADP + H+ + O-phosphonato-L-homoserine(2-)  (cytosol)
   Genes: 1005484.3.256_6.peg

9. Threonine Synthase, EC 4.2.3.1
   H2O + O-phosphonato-L-homoserine(2-) -> phosphate + L-threonine  (cytosol)
   Genes: 1005484.3.257.peg

10. Threonine aldolase
   L-threonine -> Acetaldehyde + Glycine  (cytosol)
   Genes: 1005484.3.1286.peg

11. glycine-cleavage complex, EC 1.4.4.2
   Glycine + H+ + Lipoylprotein -> S-Aminomethyldihydrolipoylprotein + CO2  (cytosol)
   Genes: BE98_RS21895

12. glycine cleavage complex, EC 2.1.2.10
   S-Aminomethyldihydrolipoylprotein + 5,6,7,8-Tetrahydrofolate -> Dihydrolipolprotein + 5,10-Methylenetetrahydrofolate + Ammonium  (cytosol)
   Genes: (BE98_RS21900 and BE98_RS21905) or (WP_001028610.1 or BE98_RS19775)

13. glycine-cleavage complex, EC 1.8.1.4
   Dihydrolipolprotein + NAD+ -> H+ + Lipoylprotein + NADH  (cytosol)
   Genes: BE98_RS02030 or (BE98_RS21900 and BE98_RS21895) or (unknown gene and BE98_RS21900 and unknown gene)

14. Glycine Hydroxymethyltransferase, Reversible, EC 2.1.2.1
   L-serine + 5,6,7,8-Tetrahydrofolate <-> Glycine + H2O + 5,10-Methylenetetrahydrofolate  (cytosol)
   Genes: 1005484.3.3646.peg

15. glycine C-acetyltransferase, EC 2.3.1.29
   Acetyl-CoA + Glycine <-> L-2-amino-3-oxobutanoic acid + CoA  (cytosol)
   Genes: 1005484.3.4782_4.peg

16. L-threonine dehydrogenase, EC 1.1.1.103
   NAD+ + L-threonine -> L-2-amino-3-oxobutanoic acid + H+ + NADH  (cytosol)
   Genes: 1005484.3.4781.peg

17. L-Threonine Deaminase, EC 4.3.1.19
   L-threonine -> 2-Oxobutanoate + Ammonium  (cytosol)
   Genes: 1005484.3.4247_2.peg or 1005484.3.4989_3.peg

18. O-carbamoyl-L-serine ammonia-lyase (decarboxylating; pyruvate-forming)
   H2O + H+ + O-Carbamoyl-L-serine <-> CO2 + 2 Ammonium + Pyruvate  (cytosol)
   Genes: WP_000626399.1

19. Phosphoserine Transaminase, EC 2.6.1.52
   3-phosphonatooxypyruvate(3-) + L-glutamate -> 2-Oxoglutarate + O-Phospho-L-serine  (cytosol)
   Genes: 1005484.3.1348_2.peg

20. Phosphoserine Phosphatase (L-Serine), EC 3.1.3.3
   H2O + O-Phospho-L-serine -> phosphate + L-serine  (cytosol)
   Genes: 1005484.3.238_4.peg

21. d_Serine deaminase, EC 4.3.1.18
   D-serine -> Ammonium + Pyruvate  (cytosol)
   Genes: BE98_RS19135 or WP_000426437.1

Genes: 1005484.3.4543_2.peg, 1005484.3.255.peg, 1005484.3.5172.peg, 1005484.3.5254.peg, BE98_RS03555, BE98_RS03550, BE98_RS03655, BE98_RS10905, BE98_RS29510, BE98_RS25560, BE98_RS12875, WP_000737328.1, BE98_RS21895, BE98_RS21900, BE98_RS21905, WP_001028610.1, BE98_RS19775, BE98_RS02030, 1005484.3.3646.peg, 1005484.3.4782_4.peg, 1005484.3.255_1.peg, 1005484.3.5172_1.peg, 1005484.3.256_6.peg, WP_000626399.1, 1005484.3.1348_2.peg, 1005484.3.238_4.peg, BE98_RS19135, WP_000426437.1, 1005484.3.1286.peg, 1005484.3.4781.peg, 1005484.3.4247_2.peg, 1005484.3.4989_3.peg, 1005484.3.257.peg

Subsystem: Glycine, serine, alanine, and threonine metabolism